# Biosynthesis of amino acids - Cobetia sp. cqz5-12
KEGG pathway cobc01230
Organism: Cobetia sp. cqz5-12 (Prokaryotes > Bacteria > other Gammaproteobacteria > Cobetia)
Projected from a reference pathway through KEGG orthologs, so not all of it need apply to this organism.
Only part of this genome's gene assignments is listed here.
Class: Pathway map

This map presents a modular architecture of the biosynthesis pathways of twenty amino acids, which may be viewed as consisting of the core part and its extensions. The core part is the KEGG module for conversion of three-carbon compounds from glyceraldehyde-3P to pyruvate, together with the pathways around serine and glycine. This KEGG module is the most conserved one in the KEGG MODULE database and is found in almost all the completely sequenced genomes. The extensions are the pathways containing the reaction modules RM001, RM033, RM032, and RM002 for biosynthesis of branched-chain amino acids (left) and basic amino acids (bottom), and the pathways for biosynthesis of histidine and aromatic amino acids (top right). It is interesting to note that the so-called essential amino acids that cannot be synthesized in human and other organisms generally appear in these extensions. Furthermore, the bottom extension of basic amino acids appears to be most divergent containing multiple pathways for lysine biosynthesis and multiple gene sets for arginine biosynthesis.

Valine/isoleucine biosynthesis, pyruvate => valine / 2-oxobutanoate => isoleucine (module M00019, complete in this genome):
1) Pyruvate => (S)-2-Acetolactate. (S)-2-Acetolactate + CO2 <=> 2 Pyruvate (R00226, EC 2.2.1.6). Catalysed by acetolactate synthase I/II/III large subunit: F8A90_09665, F8A90_09755, F8A90_16295; acetolactate synthase I/III small subunit: ilvN (F8A90_16290).
2) (S)-2-Acetolactate <=> 3-Hydroxy-3-methyl-2-oxobutanoic acid (R05071, EC 1.1.1.86). Catalysed by ketol-acid reductoisomerase: ilvC (F8A90_16280).
3) 3-Hydroxy-3-methyl-2-oxobutanoic acid => (R)-2,3-Dihydroxy-3-methylbutanoate. (R)-2,3-Dihydroxy-3-methylbutanoate + NADP+ <=> 3-Hydroxy-3-methyl-2-oxobutanoic acid + NADPH + H+ (R04440, EC 1.1.1.86). Catalysed by ketol-acid reductoisomerase: ilvC.
* Alternative to steps 2-3: (S)-2-Acetolactate => (R)-2,3-Dihydroxy-3-methylbutanoate. (R)-2,3-Dihydroxy-3-methylbutanoate + NADP+ <=> (S)-2-Acetolactate + NADPH + H+ (R04439, EC 1.1.1.86). Catalysed by ketol-acid reductoisomerase: ilvC.
4) (R)-2,3-Dihydroxy-3-methylbutanoate => 3-Methyl-2-oxobutanoic acid. (R)-2,3-Dihydroxy-3-methylbutanoate <=> 3-Methyl-2-oxobutanoic acid + H2O (R04441, EC 4.2.1.9). Catalysed by dihydroxy-acid dehydratase: ilvD (F8A90_12990).
5) 3-Methyl-2-oxobutanoic acid <=> L-Valine. L-Valine + 2-Oxoglutarate <=> 3-Methyl-2-oxobutanoic acid + L-Glutamate (R01214, EC 2.6.1.42). Catalysed by branched-chain amino acid aminotransferase: F8A90_01385.
6) New starting compound: 2-Oxobutanoate => (S)-2-Aceto-2-hydroxybutanoate. Pyruvate + 2-Oxobutanoate <=> (S)-2-Aceto-2-hydroxybutanoate + CO2 (R08648, EC 2.2.1.6). Catalysed by acetolactate synthase I/II/III large subunit: F8A90_09665, F8A90_09755, F8A90_16295; acetolactate synthase I/III small subunit: ilvN.
7) (S)-2-Aceto-2-hydroxybutanoate <=> (R)-3-Hydroxy-3-methyl-2-oxopentanoate (R05069, EC 1.1.1.86). Catalysed by ketol-acid reductoisomerase: ilvC.
8) (R)-3-Hydroxy-3-methyl-2-oxopentanoate => (R)-2,3-Dihydroxy-3-methylpentanoate. (R)-2,3-Dihydroxy-3-methylpentanoate + NADP+ <=> (R)-3-Hydroxy-3-methyl-2-oxopentanoate + NADPH + H+ (R05068, EC 1.1.1.86). Catalysed by ketol-acid reductoisomerase: ilvC.
9) (R)-2,3-Dihydroxy-3-methylpentanoate => (S)-3-Methyl-2-oxopentanoic acid. (R)-2,3-Dihydroxy-3-methylpentanoate <=> (S)-3-Methyl-2-oxopentanoic acid + H2O (R05070, EC 4.2.1.9). Catalysed by dihydroxy-acid dehydratase: ilvD.
10) (S)-3-Methyl-2-oxopentanoic acid <=> L-Isoleucine. L-Isoleucine + 2-Oxoglutarate <=> (S)-3-Methyl-2-oxopentanoic acid + L-Glutamate (R02199, EC 2.6.1.42). Catalysed by branched-chain amino acid aminotransferase: F8A90_01385.

Lysine biosynthesis, succinyl-DAP pathway, aspartate => lysine (module M00016, complete in this genome):
1) L-Aspartate => 4-Phospho-L-aspartate. ATP + L-Aspartate <=> ADP + 4-Phospho-L-aspartate (R00480, EC 2.7.2.4). Catalysed by aspartate kinase: F8A90_15400.
2) 4-Phospho-L-aspartate => L-Aspartate 4-semialdehyde. L-Aspartate 4-semialdehyde + Orthophosphate + NADP+ <=> 4-Phospho-L-aspartate + NADPH + H+ (R02291, EC 1.2.1.11). Catalysed by aspartate-semialdehyde dehydrogenase: asd (F8A90_05055).
3) L-Aspartate 4-semialdehyde => (2S,4S)-4-Hydroxy-2,3,4,5-tetrahydrodipicolinate. L-Aspartate 4-semialdehyde + Pyruvate <=> (2S,4S)-4-Hydroxy-2,3,4,5-tetrahydrodipicolinate + H2O (R10147, EC 4.3.3.7). Catalysed by 4-hydroxy-tetrahydrodipicolinate synthase: F8A90_14935.
4) (2S,4S)-4-Hydroxy-2,3,4,5-tetrahydrodipicolinate => 2,3,4,5-Tetrahydrodipicolinate. 2,3,4,5-Tetrahydrodipicolinate + NAD+ + H2O <=> (2S,4S)-4-Hydroxy-2,3,4,5-tetrahydrodipicolinate + NADH + H+ (R04198, EC 1.17.1.8). Catalysed by 4-hydroxy-tetrahydrodipicolinate reductase: dapB (F8A90_00670). Alternatively: 2,3,4,5-Tetrahydrodipicolinate + NADP+ + H2O <=> (2S,4S)-4-Hydroxy-2,3,4,5-tetrahydrodipicolinate + NADPH + H+ (R04199, EC 1.17.1.8). Catalysed by 4-hydroxy-tetrahydrodipicolinate reductase: dapB.
5) 2,3,4,5-Tetrahydrodipicolinate => N-Succinyl-2-L-amino-6-oxoheptanedioate. Succinyl-CoA + 2,3,4,5-Tetrahydrodipicolinate + H2O <=> CoA + N-Succinyl-2-L-amino-6-oxoheptanedioate (R04365, EC 2.3.1.117). Catalysed by 2,3,4,5-tetrahydropyridine-2,6-dicarboxylate N-succinyltransferase: dapD (F8A90_15755).
6) N-Succinyl-2-L-amino-6-oxoheptanedioate => N-Succinyl-LL-2,6-diaminoheptanedioate. N-Succinyl-LL-2,6-diaminoheptanedioate + 2-Oxoglutarate <=> N-Succinyl-2-L-amino-6-oxoheptanedioate + L-Glutamate (R04475, EC 2.6.1.17). Catalysed by N-succinyldiaminopimelate aminotransferase: dapC (F8A90_15745).
7) N-Succinyl-LL-2,6-diaminoheptanedioate => LL-2,6-Diaminoheptanedioate. N-Succinyl-LL-2,6-diaminoheptanedioate + H2O <=> Succinate + LL-2,6-Diaminoheptanedioate (R02734, EC 3.5.1.18). Catalysed by succinyl-diaminopimelate desuccinylase: dapE (F8A90_15760).
8) LL-2,6-Diaminoheptanedioate <=> meso-2,6-Diaminoheptanedioate (R02735, EC 5.1.1.7). Catalysed by diaminopimelate epimerase: dapF (F8A90_00545).
9) meso-2,6-Diaminoheptanedioate => L-Lysine. meso-2,6-Diaminoheptanedioate <=> L-Lysine + CO2 (R00451, EC 4.1.1.20). Catalysed by diaminopimelate decarboxylase: lysA (F8A90_00550).

Histidine biosynthesis, PRPP => histidine (module M00026, complete in this genome):
1) 5-Phospho-alpha-D-ribose 1-diphosphate => 1-(5-Phospho-D-ribosyl)-ATP. 1-(5-Phospho-D-ribosyl)-ATP + Diphosphate <=> ATP + 5-Phospho-alpha-D-ribose 1-diphosphate (R01071, EC 2.4.2.17). Catalysed by ATP phosphoribosyltransferase: F8A90_03485.
2) 1-(5-Phospho-D-ribosyl)-ATP => Phosphoribosyl-AMP. 1-(5-Phospho-D-ribosyl)-ATP + H2O <=> Phosphoribosyl-AMP + Diphosphate (R04035, EC 3.6.1.31). Catalysed by phosphoribosyl-ATP pyrophosphohydrolase: F8A90_15560.
3) Phosphoribosyl-AMP => 5-(5-Phospho-D-ribosylaminoformimino)-1-(5-phosphoribosyl)-imidazole-4-carboxamide. Phosphoribosyl-AMP + H2O <=> 5-(5-Phospho-D-ribosylaminoformimino)-1-(5-phosphoribosyl)-imidazole-4-carboxamide (R04037, EC 3.5.4.19). Catalysed by phosphoribosyl-AMP cyclohydrolase: hisI (F8A90_08955).
4) 5-(5-Phospho-D-ribosylaminoformimino)-1-(5-phosphoribosyl)-imidazole-4-carboxamide <=> N-(5'-Phospho-D-1'-ribulosylformimino)-5-amino-1-(5''-phospho-D-ribosyl)-4-imidazolecarboxamide (R04640, EC 5.3.1.16). Catalysed by phosphoribosylformimino-5-aminoimidazole carboxamide ribotide isomerase: hisA (F8A90_00985).
5) N-(5'-Phospho-D-1'-ribulosylformimino)-5-amino-1-(5''-phospho-D-ribosyl)-4-imidazolecarboxamide => D-erythro-1-(Imidazol-4-yl)glycerol 3-phosphate. N-(5'-Phospho-D-1'-ribulosylformimino)-5-amino-1-(5''-phospho-D-ribosyl)-4-imidazolecarboxamide + L-Glutamine <=> D-erythro-1-(Imidazol-4-yl)glycerol 3-phosphate + 1-(5'-Phosphoribosyl)-5-amino-4-imidazolecarboxamide + L-Glutamate (R04558, EC 4.3.2.10). Catalysed by imidazole glycerol-phosphate synthase subunit HisF: hisF (F8A90_00980); imidazole glycerol-phosphate synthase subunit HisH: hisH (F8A90_00990).
6) D-erythro-1-(Imidazol-4-yl)glycerol 3-phosphate => 3-(Imidazol-4-yl)-2-oxopropyl phosphate. D-erythro-1-(Imidazol-4-yl)glycerol 3-phosphate <=> 3-(Imidazol-4-yl)-2-oxopropyl phosphate + H2O (R03457, EC 4.2.1.19). Catalysed by imidazoleglycerol-phosphate dehydratase: hisB (F8A90_00995).
7) 3-(Imidazol-4-yl)-2-oxopropyl phosphate => L-Histidinol phosphate. L-Histidinol phosphate + 2-Oxoglutarate <=> 3-(Imidazol-4-yl)-2-oxopropyl phosphate + L-Glutamate (R03243, EC 2.6.1.9). Catalysed by histidinol-phosphate aminotransferase: F8A90_00365, F8A90_00920, F8A90_07175.
8) L-Histidinol phosphate => L-Histidinol. L-Histidinol phosphate + H2O <=> L-Histidinol + Orthophosphate (R03013, EC 3.1.3.15). Catalysed by histidinol-phosphatase: F8A90_13430.
9) L-Histidinol => L-Histidinal. L-Histidinol + NAD+ <=> L-Histidinal + NADH + H+ (R03012, EC 1.1.1.23). Catalysed by histidinol dehydrogenase: hisD (F8A90_03490).
10) L-Histidinal => L-Histidine. L-Histidinal + H2O + NAD+ <=> L-Histidine + NADH + H+ (R01163, EC 1.1.1.23). Catalysed by histidinol dehydrogenase: hisD.

Shikimate pathway, phosphoenolpyruvate + erythrose-4P => chorismate (module M00022, complete in this genome):
1) Phosphoenolpyruvate + D-Erythrose 4-phosphate => 2-Dehydro-3-deoxy-D-arabino-heptonate 7-phosphate. Phosphoenolpyruvate + D-Erythrose 4-phosphate + H2O <=> 2-Dehydro-3-deoxy-D-arabino-heptonate 7-phosphate + Orthophosphate (R01826, EC 2.5.1.54). Catalysed by 3-deoxy-7-phosphoheptulonate synthase: F8A90_04570, F8A90_15600.
2) 2-Dehydro-3-deoxy-D-arabino-heptonate 7-phosphate => 3-Dehydroquinate. 2-Dehydro-3-deoxy-D-arabino-heptonate 7-phosphate <=> 3-Dehydroquinate + Orthophosphate (R03083, EC 4.2.3.4). Catalysed by 3-dehydroquinate synthase: aroB (F8A90_15460).
3) 3-Dehydroquinate => 3-Dehydroshikimate. 3-Dehydroquinate <=> 3-Dehydroshikimate + H2O (R03084, EC 4.2.1.10). Catalysed by 3-dehydroquinate dehydratase II: aroQ (F8A90_04035).
4) 3-Dehydroshikimate => Shikimate. Shikimate + NADP+ <=> 3-Dehydroshikimate + NADPH + H+ (R02413, EC 1.1.1.25). Catalysed by shikimate dehydrogenase: aroE (F8A90_14690).
5) Shikimate => Shikimate 3-phosphate. ATP + Shikimate <=> ADP + Shikimate 3-phosphate (R02412, EC 2.7.1.71). Catalysed by shikimate kinase: aroK (F8A90_15465).
6) Shikimate 3-phosphate => 5-O-(1-Carboxyvinyl)-3-phosphoshikimate. Phosphoenolpyruvate + Shikimate 3-phosphate <=> Orthophosphate + 5-O-(1-Carboxyvinyl)-3-phosphoshikimate (R03460, EC 2.5.1.19). Catalysed by cyclohexadieny/prephenate dehydrogenase / 3-phosphoshikimate 1-carboxyvinyltransferase: F8A90_13505.
7) 5-O-(1-Carboxyvinyl)-3-phosphoshikimate => Chorismate. 5-O-(1-Carboxyvinyl)-3-phosphoshikimate <=> Chorismate + Orthophosphate (R01714, EC 4.2.3.5). Catalysed by chorismate synthase: aroC (F8A90_05010).

Tryptophan biosynthesis, chorismate => tryptophan (module M00023, complete in this genome):
1) Chorismate => Anthranilate. Chorismate + Ammonia <=> Anthranilate + Pyruvate + H2O (R00985, EC 4.1.3.27). Catalysed by anthranilate synthase component I: F8A90_03070; anthranilate synthase component II: F8A90_03075. Alternatively: Chorismate + L-Glutamine <=> Anthranilate + Pyruvate + L-Glutamate (R00986, EC 4.1.3.27). Catalysed by anthranilate synthase component I: F8A90_03070; anthranilate synthase component II: F8A90_03075.
2) Anthranilate => N-(5-Phospho-D-ribosyl)anthranilate. N-(5-Phospho-D-ribosyl)anthranilate + Diphosphate <=> Anthranilate + 5-Phospho-alpha-D-ribose 1-diphosphate (R01073, EC 2.4.2.18). Catalysed by anthranilate phosphoribosyltransferase: trpD (F8A90_03080).
3) N-(5-Phospho-D-ribosyl)anthranilate <=> 1-(2-Carboxyphenylamino)-1-deoxy-D-ribulose 5-phosphate (R03509, EC 5.3.1.24). Catalysed by phosphoribosylanthranilate isomerase: F8A90_05070.
4) 1-(2-Carboxyphenylamino)-1-deoxy-D-ribulose 5-phosphate => Indoleglycerol phosphate. 1-(2-Carboxyphenylamino)-1-deoxy-D-ribulose 5-phosphate <=> Indoleglycerol phosphate + CO2 + H2O (R03508, EC 4.1.1.48). Catalysed by indole-3-glycerol phosphate synthase: trpC (F8A90_03085).
5) Indoleglycerol phosphate => L-Tryptophan. L-Serine + Indoleglycerol phosphate <=> L-Tryptophan + D-Glyceraldehyde 3-phosphate + H2O (R02722, EC 4.2.1.20). Catalysed by tryptophan synthase alpha chain: F8A90_05140; tryptophan synthase beta chain: trpB (F8A90_05135).

Glycolysis, core module involving three-carbon compounds (module M00002, complete in this genome):
1) Glycerone phosphate <=> D-Glyceraldehyde 3-phosphate. D-Glyceraldehyde 3-phosphate <=> Glycerone phosphate (R01015, EC 5.3.1.1). Catalysed by triosephosphate isomerase (TIM): F8A90_00720.
2) D-Glyceraldehyde 3-phosphate <=> 3-Phospho-D-glyceroyl phosphate. D-Glyceraldehyde 3-phosphate + Orthophosphate + NAD+ <=> 3-Phospho-D-glyceroyl phosphate + NADH + H+ (R01061, EC 1.2.1.12). Catalysed by glyceraldehyde 3-phosphate dehydrogenase (phosphorylating): F8A90_04265, gap (F8A90_13335).
3) 3-Phospho-D-glyceroyl phosphate <=> 3-Phospho-D-glycerate. ATP + 3-Phospho-D-glycerate <=> ADP + 3-Phospho-D-glyceroyl phosphate (R01512, EC 2.7.2.3). Catalysed by phosphoglycerate kinase: F8A90_16975.
4) 3-Phospho-D-glycerate <=> 2-Phospho-D-glycerate. 2-Phospho-D-glycerate <=> 3-Phospho-D-glycerate (R01518, EC 5.4.2.11, 5.4.2.12). Catalysed by 2,3-bisphosphoglycerate-independent phosphoglycerate mutase: F8A90_00170; 2,3-bisphosphoglycerate-dependent phosphoglycerate mutase: F8A90_07760.
5) 2-Phospho-D-glycerate <=> Phosphoenolpyruvate. 2-Phospho-D-glycerate <=> Phosphoenolpyruvate + H2O (R00658, EC 4.2.1.11). Catalysed by enolase 1/2/3: F8A90_15435.
6) Phosphoenolpyruvate => Pyruvate. ATP + Pyruvate <=> ADP + Phosphoenolpyruvate (R00200, EC 2.7.1.40). Catalysed by pyruvate kinase: pyk (F8A90_04205).

Threonine biosynthesis, aspartate => homoserine => threonine (module M00018, complete in this genome):
1) L-Aspartate => 4-Phospho-L-aspartate. Reaction R00480 (F8A90_15400), as in step 1 of module M00016.
2) 4-Phospho-L-aspartate => L-Aspartate 4-semialdehyde. Reaction R02291 (asd), as in step 2 of module M00016.
3) L-Aspartate 4-semialdehyde => L-Homoserine. L-Homoserine + NAD+ <=> L-Aspartate 4-semialdehyde + NADH + H+ (R01773, EC 1.1.1.3). Catalysed by homoserine dehydrogenase: F8A90_16025. Alternatively: L-Homoserine + NADP+ <=> L-Aspartate 4-semialdehyde + NADPH + H+ (R01775, EC 1.1.1.3). Catalysed by homoserine dehydrogenase: F8A90_16025.
4) L-Homoserine => O-Phospho-L-homoserine. ATP + L-Homoserine <=> ADP + O-Phospho-L-homoserine (R01771, EC 2.7.1.39). Catalysed by homoserine kinase type II: F8A90_01080.
5) O-Phospho-L-homoserine => L-Threonine. O-Phospho-L-homoserine + H2O <=> L-Threonine + Orthophosphate (R01466, EC 4.2.3.1). Catalysed by threonine synthase: F8A90_16020.

Pentose phosphate pathway, non-oxidative phase, fructose-6P => ribose-5P (module M00007, complete in this genome):
1) D-Fructose 6-phosphate + D-Glyceraldehyde 3-phosphate <=> D-Erythrose 4-phosphate + D-Xylulose 5-phosphate (R01067, EC 2.2.1.1). Catalysed by transketolase: tkt (F8A90_16965).
2) D-Erythrose 4-phosphate + D-Fructose 6-phosphate <=> Sedoheptulose 7-phosphate + D-Glyceraldehyde 3-phosphate. Sedoheptulose 7-phosphate + D-Glyceraldehyde 3-phosphate <=> D-Erythrose 4-phosphate + D-Fructose 6-phosphate (R08575, EC 2.2.1.2). Catalysed by transaldolase: tal (F8A90_02710).
3) Sedoheptulose 7-phosphate + D-Glyceraldehyde 3-phosphate <=> D-Ribose 5-phosphate + D-Xylulose 5-phosphate (R01641, EC 2.2.1.1). Catalysed by transketolase: tkt.
4) D-Xylulose 5-phosphate <=> D-Ribulose 5-phosphate. D-Ribulose 5-phosphate <=> D-Xylulose 5-phosphate (R01529, EC 5.1.3.1). Catalysed by ribulose-phosphate 3-epimerase: F8A90_03050.
5) D-Ribulose 5-phosphate <=> D-Ribose 5-phosphate. D-Ribose 5-phosphate <=> D-Ribulose 5-phosphate (R01056, EC 5.3.1.6). Catalysed by ribose 5-phosphate isomerase A: rpiA (F8A90_00115).

Serine biosynthesis, glycerate-3P => serine (module M00020, complete in this genome):
1) 3-Phospho-D-glycerate <=> 3-Phosphonooxypyruvate. 3-Phospho-D-glycerate + NAD+ <=> 3-Phosphonooxypyruvate + NADH + H+ (R01513, EC 1.1.1.95). Catalysed by D-3-phosphoglycerate dehydrogenase / 2-oxoglutarate reductase: serA (F8A90_00230).
2) 3-Phosphonooxypyruvate <=> O-Phospho-L-serine. O-Phospho-L-serine + 2-Oxoglutarate <=> 3-Phosphonooxypyruvate + L-Glutamate (R04173, EC 2.6.1.52). Catalysed by phosphoserine aminotransferase: serC (F8A90_13515).
3) O-Phospho-L-serine => L-Serine. O-Phospho-L-serine + H2O <=> L-Serine + Orthophosphate (R00582, EC 3.1.3.3). Catalysed by phosphoserine phosphatase: serB (F8A90_05250).

Citrate cycle, first carbon oxidation, oxaloacetate => 2-oxoglutarate (module M00010, complete in this genome):
1) Oxaloacetate + Acetyl-CoA => Citrate. Citrate + CoA <=> Acetyl-CoA + H2O + Oxaloacetate (R00351, EC 2.3.3.1, 2.3.3.5). Catalysed by citrate synthase: gltA (F8A90_02505); 2-methylcitrate synthase: prpC (F8A90_02810).
2) Citrate => Isocitrate. Citrate <=> cis-Aconitate + H2O (R01325, EC 4.2.1.3). Catalysed by aconitate hydratase 2 / 2-methylisocitrate dehydratase: acnB (F8A90_12545); aconitate hydratase A / 2-methylisocitrate dehydratase: acnA (F8A90_15795). Then: Isocitrate <=> cis-Aconitate + H2O (R01900, EC 4.2.1.3). Catalysed by aconitate hydratase 2 / 2-methylisocitrate dehydratase: acnB; aconitate hydratase A / 2-methylisocitrate dehydratase: acnA. Alternatively: Citrate <=> Isocitrate (R01324, EC 4.2.1.3). Catalysed by aconitate hydratase 2 / 2-methylisocitrate dehydratase: acnB; aconitate hydratase A / 2-methylisocitrate dehydratase: acnA.
3) Isocitrate => 2-Oxoglutarate. Isocitrate + NADP+ <=> Oxalosuccinate + NADPH + H+ (R01899, EC 1.1.1.42). Catalysed by isocitrate dehydrogenase: F8A90_13750. Then: Oxalosuccinate <=> 2-Oxoglutarate + CO2 (R00268, EC 1.1.1.42). Catalysed by isocitrate dehydrogenase: F8A90_13750. Alternatively: Isocitrate + NADP+ <=> 2-Oxoglutarate + CO2 + NADPH + H+ (R00267, EC 1.1.1.42). Catalysed by isocitrate dehydrogenase: F8A90_13750.

Proline biosynthesis, glutamate => proline (module M00015, complete in this genome):
1) L-Glutamate => L-Glutamyl 5-phosphate. ATP + L-Glutamate <=> ADP + L-Glutamyl 5-phosphate (R00239, EC 2.7.2.11). Catalysed by glutamate 5-kinase: F8A90_16440.
2) L-Glutamyl 5-phosphate => L-Glutamate 5-semialdehyde. L-Glutamate 5-semialdehyde + Orthophosphate + NADP+ <=> L-Glutamyl 5-phosphate + NADPH + H+ (R03313, EC 1.2.1.41). Catalysed by glutamate-5-semialdehyde dehydrogenase: F8A90_04105.
3) L-Glutamate 5-semialdehyde => (S)-1-Pyrroline-5-carboxylate. L-Glutamate 5-semialdehyde <=> (S)-1-Pyrroline-5-carboxylate + H2O (R03314). Non-enzymatic.
4) (S)-1-Pyrroline-5-carboxylate => L-Proline. L-Proline + NADP+ <=> (S)-1-Pyrroline-5-carboxylate + NADPH + H+ (R01251, EC 1.5.1.2). Catalysed by pyrroline-5-carboxylate reductase: F8A90_00870, F8A90_03885.

Arginine biosynthesis, ornithine => arginine (module M00844, complete in this genome):
1) Carbamoyl phosphate + L-Ornithine => L-Citrulline. Carbamoyl phosphate + L-Ornithine <=> Orthophosphate + L-Citrulline (R01398, EC 2.1.3.3). Catalysed by ornithine carbamoyltransferase: argF (F8A90_12870).
2) L-Citrulline + L-Aspartate => N-(L-Arginino)succinate. ATP + L-Citrulline + L-Aspartate <=> AMP + Diphosphate + N-(L-Arginino)succinate (R01954, EC 6.3.4.5). Catalysed by argininosuccinate synthase: F8A90_12855.
3) N-(L-Arginino)succinate => L-Arginine + Fumarate. N-(L-Arginino)succinate <=> Fumarate + L-Arginine (R01086, EC 4.3.2.1). Catalysed by argininosuccinate lyase: argH (F8A90_00560).

Methionine biosynthesis, aspartate => homoserine => methionine (module M00017, partly present):
1) L-Aspartate => 4-Phospho-L-aspartate. Reaction R00480 (F8A90_15400), as in step 1 of module M00016.
2) 4-Phospho-L-aspartate => L-Aspartate 4-semialdehyde. Reaction R02291 (asd), as in step 2 of module M00016.
3) L-Aspartate 4-semialdehyde => L-Homoserine. Reaction R01773 (F8A90_16025), as in step 3 of module M00018. Alternatively: Reaction R01775 (F8A90_16025), as in step 3 of module M00018.
4) L-Homoserine => O-Succinyl-L-homoserine. Succinyl-CoA + L-Homoserine <=> CoA + O-Succinyl-L-homoserine (R01777, EC 2.3.1.46). Catalysed by homoserine O-acetyltransferase/O-succinyltransferase: F8A90_00860.
5) O-Succinyl-L-homoserine => L-Cystathionine. Reaction R03260.
6) From the product of step 3: L-Homoserine => O-Phospho-L-homoserine. Reaction R01771 (F8A90_01080), as in step 4 of module M00018.
7) O-Phospho-L-homoserine => L-Cystathionine. Reaction R13363.
8) L-Cystathionine => L-Homocysteine. L-Cystathionine + H2O <=> L-Homocysteine + Ammonia + Pyruvate (R01286, EC 4.4.1.13). Catalysed by cysteine-S-conjugate beta-lyase: F8A90_16155.
9) L-Homocysteine => L-Methionine. 5-Methyltetrahydrofolate + L-Homocysteine <=> Tetrahydrofolate + L-Methionine (R00946, EC 2.1.1.13). Catalysed by 5-methyltetrahydrofolate--homocysteine methyltransferase: metH (F8A90_09040). Alternatively: 5-Methyltetrahydropteroyltri-L-glutamate + L-Homocysteine <=> Tetrahydropteroyltri-L-glutamate + L-Methionine (R04405, EC 2.1.1.14). Catalysed by 5-methyltetrahydropteroyltriglutamate--homocysteine methyltransferase: F8A90_06475.

Arginine biosynthesis, glutamate => acetylcitrulline => arginine (module M00845, partly present):
1) L-Glutamate => N-Acetyl-L-glutamate. Acetyl-CoA + L-Glutamate <=> CoA + N-Acetyl-L-glutamate (R00259, EC 2.3.1.1). Catalysed by glutamate N-acetyltransferase / amino-acid N-acetyltransferase: argJ (F8A90_03670); amino-acid N-acetyltransferase: F8A90_01940; N-acetylglutamate synthase: F8A90_15340.
2) N-Acetyl-L-glutamate => N-Acetyl-L-glutamate 5-phosphate. ATP + N-Acetyl-L-glutamate <=> ADP + N-Acetyl-L-glutamate 5-phosphate (R02649, EC 2.7.2.8). Catalysed by acetylglutamate kinase: argB (F8A90_15870).
3) N-Acetyl-L-glutamate 5-phosphate => N-Acetyl-L-glutamate 5-semialdehyde. N-Acetyl-L-glutamate 5-semialdehyde + Orthophosphate + NADP+ <=> N-Acetyl-L-glutamate 5-phosphate + NADPH + H+ (R03443, EC 1.2.1.38). Catalysed by N-acetyl-gamma-glutamyl-phosphate reductase: F8A90_17390.
4) N-Acetyl-L-glutamate 5-semialdehyde => N-Acetylornithine. Reaction R02283.
5) N-Acetylornithine + Carbamoyl phosphate => N-Acetyl-L-citrulline. Reaction R07245.
6) N-Acetyl-L-citrulline => L-Citrulline. N-Acetyl-L-citrulline + H2O <=> Acetate + L-Citrulline (R09107, EC 3.5.1.16). Catalysed by acetylornithine deacetylase: argE (F8A90_12335).
7) L-Citrulline + L-Aspartate => N-(L-Arginino)succinate. Reaction R01954 (F8A90_12855), as in step 2 of module M00844.
8) N-(L-Arginino)succinate => L-Arginine + Fumarate. Reaction R01086 (argH), as in step 3 of module M00844.

Ornithine biosynthesis, glutamate => ornithine (module M00028, partly present):
1) L-Glutamate => N-Acetyl-L-glutamate. Reaction R00259 (argJ, F8A90_01940, F8A90_15340), as in step 1 of module M00845.
2) N-Acetyl-L-glutamate => N-Acetyl-L-glutamate 5-phosphate. Reaction R02649 (argB), as in step 2 of module M00845.
3) N-Acetyl-L-glutamate 5-phosphate => N-Acetyl-L-glutamate 5-semialdehyde. Reaction R03443 (F8A90_17390), as in step 3 of module M00845.
4) N-Acetyl-L-glutamate 5-semialdehyde => N-Acetylornithine. Reaction R02283.
5) N-Acetylornithine => L-Ornithine. N-Acetylornithine + H2O <=> Acetate + L-Ornithine (R00669, EC 3.5.1.16). Catalysed by acetylornithine deacetylase: argE. Alternatively: N-Acetylornithine + L-Glutamate <=> L-Ornithine + N-Acetyl-L-glutamate (R02282, EC 2.3.1.35). Catalysed by glutamate N-acetyltransferase / amino-acid N-acetyltransferase: argJ.

Isoleucine biosynthesis, pyruvate => 2-oxobutanoate (module M00535, partly present):
1) Pyruvate => (R)-2-Methylmalate. Reaction R07399.
2) (R)-2-Methylmalate => 2-Methylmaleate. (R)-2-Methylmalate <=> 2-Methylmaleate + H2O (R03896, EC 4.2.1.35). Catalysed by 3-isopropylmalate/(R)-2-methylmalate dehydratase large subunit: leuC (F8A90_05040); 3-isopropylmalate/(R)-2-methylmalate dehydratase small subunit: leuD (F8A90_05045).
3) 2-Methylmaleate => D-erythro-3-Methylmalate. 2-Methylmaleate + H2O <=> D-erythro-3-Methylmalate (R03898, EC 4.2.1.35). Catalysed by 3-isopropylmalate/(R)-2-methylmalate dehydratase large subunit: leuC; 3-isopropylmalate/(R)-2-methylmalate dehydratase small subunit: leuD.
4) D-erythro-3-Methylmalate => 2-Oxobutanoate. 2-Oxobutanoate + CO2 + NADH + H+ <=> D-erythro-3-Methylmalate + NAD+ (R00994, EC 1.1.1.85). Catalysed by 3-isopropylmalate dehydrogenase: leuB (F8A90_05050).

Cysteine biosynthesis, methionine => cysteine (module M00609, partly present):
1) L-Methionine => S-Adenosyl-L-methionine. Orthophosphate + Diphosphate + S-Adenosyl-L-methionine <=> ATP + L-Methionine + H2O (R00177, EC 2.5.1.6). Catalysed by S-adenosylmethionine synthetase: F8A90_16960.
2) S-Adenosyl-L-methionine => S-Adenosyl-L-homocysteine. Reaction R10404.
3) S-Adenosyl-L-homocysteine => S-Ribosyl-L-homocysteine. S-Adenosyl-L-homocysteine + H2O <=> S-Ribosyl-L-homocysteine + Adenine (R00194, EC 3.2.2.9). Catalysed by adenosylhomocysteine nucleosidase: mtnN (F8A90_12505).
4) S-Ribosyl-L-homocysteine => L-Homocysteine. S-Ribosyl-L-homocysteine <=> (S)-4,5-Dihydroxypentane-2,3-dione + L-Homocysteine (R01291, EC 4.4.1.21). Catalysed by S-ribosylhomocysteine lyase: luxS (F8A90_00030).
5) L-Homocysteine => L-Cystathionine. Reaction R10305.
6) L-Cystathionine => L-Cysteine. Reaction R01001.

Tyrosine biosynthesis, chorismate => arogenate => tyrosine (module M00040, partly present):
1) Chorismate <=> Prephenate (R01715, EC 5.4.99.5). Catalysed by chorismate mutase / prephenate dehydratase: pheA (F8A90_13510).
2) Prephenate => L-Arogenate. Reaction R01731.
3) L-Arogenate => L-Tyrosine. L-Arogenate + NAD+ <=> L-Tyrosine + CO2 + NADH + H+ (R00732, EC 1.3.1.43). Catalysed by cyclohexadieny/prephenate dehydrogenase / 3-phosphoshikimate 1-carboxyvinyltransferase: F8A90_13505.

Formaldehyde assimilation, ribulose monophosphate pathway (module M00345, partly present):
1) D-Ribulose 5-phosphate + Formaldehyde <=> D-arabino-Hex-3-ulose 6-phosphate. Reaction R05338.
2) D-arabino-Hex-3-ulose 6-phosphate <=> D-Fructose 6-phosphate. Reaction R05339.
3) D-Fructose 6-phosphate <=> D-Fructose 1,6-bisphosphate. ATP + D-Fructose 6-phosphate <=> ADP + D-Fructose 1,6-bisphosphate (R00756, EC 2.7.1.11). Catalysed by ATP-dependent phosphofructokinase / diphosphate-dependent phosphofructokinase: F8A90_04065.
4) D-Fructose 1,6-bisphosphate <=> D-Glyceraldehyde 3-phosphate. D-Fructose 1,6-bisphosphate <=> Glycerone phosphate + D-Glyceraldehyde 3-phosphate (R01068, EC 4.1.2.13). Catalysed by fructose-bisphosphate aldolase, class II: F8A90_16980.

Further reactions:
* L-Threonine => 2-Oxobutanoate. L-Threonine <=> 2-Oxobutanoate + Ammonia (R00996, EC 4.3.1.19). Catalysed by threonine dehydratase: ilvA (F8A90_00120), F8A90_13690.
* Prephenate => Phenylpyruvate. Prephenate <=> Phenylpyruvate + H2O + CO2 (R01373, EC 4.2.1.51, 4.2.1.91). Catalysed by cyclohexadienyl dehydratase: F8A90_04995; prephenate dehydratase: F8A90_04190; chorismate mutase / prephenate dehydratase: pheA.
* Phenylpyruvate => L-Phenylalanine. L-Phenylalanine + 2-Oxoglutarate <=> Phenylpyruvate + L-Glutamate (R00694, EC 2.6.1.1, 2.6.1.9). Catalysed by aspartate aminotransferase: F8A90_06510; aspartate aminotransferase: F8A90_12375; histidinol-phosphate aminotransferase: F8A90_00365, F8A90_00920, F8A90_07175.
* Prephenate => 3-(4-Hydroxyphenyl)pyruvate. Prephenate + NAD+ <=> 3-(4-Hydroxyphenyl)pyruvate + CO2 + NADH + H+ (R01728, EC 1.3.1.12). Catalysed by cyclohexadieny/prephenate dehydrogenase / 3-phosphoshikimate 1-carboxyvinyltransferase: F8A90_13505.
* 3-(4-Hydroxyphenyl)pyruvate => L-Tyrosine. L-Tyrosine + 2-Oxoglutarate <=> 3-(4-Hydroxyphenyl)pyruvate + L-Glutamate (R00734, EC 2.6.1.1, 2.6.1.9). Catalysed by aspartate aminotransferase: F8A90_06510; aspartate aminotransferase: F8A90_12375; histidinol-phosphate aminotransferase: F8A90_00365, F8A90_00920, F8A90_07175.
* L-Arogenate => L-Phenylalanine. L-Arogenate <=> L-Phenylalanine + H2O + CO2 (R00691, EC 4.2.1.51, 4.2.1.91). Catalysed by cyclohexadienyl dehydratase: F8A90_04995; prephenate dehydratase: F8A90_04190; chorismate mutase / prephenate dehydratase: pheA.
* O-Acetyl-L-serine + Hydrogen sulfide => L-Cysteine. O-Acetyl-L-serine + Hydrogen sulfide <=> L-Cysteine + Acetate (R00897, EC 2.5.1.47). Catalysed by cysteine synthase: cysK (F8A90_02675).
* D-Ribose 5-phosphate => 5-Phospho-alpha-D-ribose 1-diphosphate. ATP + D-Ribose 5-phosphate <=> AMP + 5-Phospho-alpha-D-ribose 1-diphosphate (R01049, EC 2.7.6.1). Catalysed by ribose-phosphate pyrophosphokinase: F8A90_03215.
* L-Aspartate 4-semialdehyde => L-2,4-Diaminobutanoate. L-Glutamate + L-Aspartate 4-semialdehyde <=> 2-Oxoglutarate + L-2,4-Diaminobutanoate (R06977, EC 2.6.1.76). Catalysed by diaminobutyrate-2-oxoglutarate transaminase: ectB (F8A90_09020).
* Pyruvate => Oxaloacetate. ATP + Pyruvate + HCO3- <=> ADP + Orthophosphate + Oxaloacetate (R00344, EC 6.4.1.1). Catalysed by pyruvate carboxylase subunit A: F8A90_04170; pyruvate carboxylase subunit B: oadA (F8A90_04175).
* 3-Methyl-2-oxobutanoic acid => alpha-Isopropylmalate. alpha-Isopropylmalate + CoA <=> Acetyl-CoA + 3-Methyl-2-oxobutanoic acid + H2O (R01213, EC 2.3.3.13). Catalysed by 2-isopropylmalate synthase: F8A90_12310.
* alpha-Isopropylmalate => (2R,3S)-3-Isopropylmalate. (2R,3S)-3-Isopropylmalate <=> alpha-Isopropylmalate (R10170, EC 4.2.1.33). Catalysed by 3-isopropylmalate/(R)-2-methylmalate dehydratase large subunit: leuC; 3-isopropylmalate/(R)-2-methylmalate dehydratase small subunit: leuD.
* (2R,3S)-3-Isopropylmalate => 4-Methyl-2-oxopentanoate. (2R,3S)-3-Isopropylmalate + NAD+ <=> 4-Methyl-2-oxopentanoate + CO2 + NADH + H+ (R10052, EC 1.1.1.85). Catalysed by 3-isopropylmalate dehydrogenase: leuB.
* L-Aspartate <=> Oxaloacetate. L-Aspartate + 2-Oxoglutarate <=> Oxaloacetate + L-Glutamate (R00355, EC 2.6.1.1). Catalysed by aspartate aminotransferase: F8A90_06510; aspartate aminotransferase: F8A90_12375.
* L-Glutamate => L-Glutamine. ATP + L-Glutamate + Ammonia <=> ADP + Orthophosphate + L-Glutamine (R00253, EC 6.3.1.2). Catalysed by glutamine synthetase: F8A90_03295, F8A90_03305, glnT (F8A90_07505), F8A90_17030.
* L-Glutamine => L-Glutamate. 2 L-Glutamate + NADP+ <=> L-Glutamine + 2-Oxoglutarate + NADPH + H+ (R00114, EC 1.4.1.13). Catalysed by glutamate synthase (NADPH) large chain: gltB (F8A90_15455); glutamate synthase (NADPH) small chain: F8A90_15450.
* L-Threonine <=> Glycine. L-Threonine <=> Glycine + Acetaldehyde (R00751, EC 4.1.2.48). Catalysed by threonine aldolase: F8A90_01530.
* Glycine <=> L-Serine. 5,10-Methylenetetrahydrofolate + Glycine + H2O <=> Tetrahydrofolate + L-Serine (R00945, EC 2.1.2.1). Catalysed by glycine hydroxymethyltransferase: F8A90_02215, F8A90_13090.
* L-Serine => Pyruvate. L-Serine <=> Pyruvate + Ammonia (R00220, EC 4.3.1.17, 4.3.1.19). Catalysed by L-serine dehydratase: F8A90_15110; threonine dehydratase: ilvA, F8A90_13690.
* 2-Oxoglutarate <=> L-Glutamate. L-Alanine + 2-Oxoglutarate <=> Pyruvate + L-Glutamate (R00258, EC 2.6.1.2). Catalysed by alanine-synthesizing transaminase: F8A90_14100.
* (S)-1-Pyrroline-5-carboxylate => L-Proline. L-Proline + NAD+ <=> (S)-1-Pyrroline-5-carboxylate + NADH + H+ (R01248, EC 1.5.1.2). Catalysed by pyrroline-5-carboxylate reductase: F8A90_00870, F8A90_03885.
* O-Phospho-L-serine => L-Cysteine. O-Phospho-L-serine + Hydrogen sulfide <=> L-Cysteine + Orthophosphate (R07274, EC 2.5.1.47). Catalysed by cysteine synthase: cysK.
* L-Phenylalanine => L-Tyrosine. Tetrahydrobiopterin + L-Phenylalanine + Oxygen <=> Dihydrobiopterin + L-Tyrosine + H2O (R01795, EC 1.14.16.1). Catalysed by phenylalanine-4-hydroxylase: F8A90_12365.
* O-Acetyl-L-serine => S-Sulfo-L-cysteine. O-Acetyl-L-serine + Thiosulfate <=> S-Sulfo-L-cysteine + Acetate (R03132, EC 2.5.1.144). Catalysed by S-sulfo-L-cysteine synthase (O-acetyl-L-serine-dependent): cysM (F8A90_04640).
* L-Histidinol => L-Histidine. L-Histidinol + 2 NAD+ + H2O <=> L-Histidine + 2 NADH + 2 H+ (R01158, EC 1.1.1.23). Catalysed by histidinol dehydrogenase: hisD.
* L-Leucine <=> 4-Methyl-2-oxopentanoate. L-Leucine + 2-Oxoglutarate <=> 4-Methyl-2-oxopentanoate + L-Glutamate (R01090, EC 2.6.1.42). Catalysed by branched-chain amino acid aminotransferase: F8A90_01385.

Modules complete in this genome:
* Valine/isoleucine biosynthesis, pyruvate => valine / 2-oxobutanoate => isoleucine (M00019)
* Serine biosynthesis, glycerate-3P => serine (M00020)
* Shikimate pathway, phosphoenolpyruvate + erythrose-4P => chorismate (M00022)
* Tryptophan biosynthesis, chorismate => tryptophan (M00023)
* Histidine biosynthesis, PRPP => histidine (M00026)
* Ectoine biosynthesis, aspartate => ectoine (M00033)
* Citrate cycle, first carbon oxidation, oxaloacetate => 2-oxoglutarate (M00010)
* Glycolysis, core module involving three-carbon compounds (M00002)
* PRPP biosynthesis, ribose-5P => PRPP (M00005)
* Pentose phosphate pathway, non-oxidative phase, fructose-6P => ribose-5P (M00007)
* Proline biosynthesis, glutamate => proline (M00015)
* Lysine biosynthesis, succinyl-DAP pathway, aspartate => lysine (M00016)
* Threonine biosynthesis, aspartate => homoserine => threonine (M00018)
* Isoleucine biosynthesis, threonine => 2-oxobutanoate => isoleucine (M00570)
* Leucine biosynthesis, 2-oxoisovalerate => 2-oxoisocaproate (M00432)
* Arginine biosynthesis, ornithine => arginine (M00844)
